One subsystem of SRR9220442.asm1 (Gibbons-Lab/2021_microbiome_course_data), a genome-scale metabolic model of an organism or community that the file does not name: 8 reactions and 3 genes.
The model file names no subsystems; reactions are grouped by the subsystem or pathway that their identifiers have in BiGG, VMH, KEGG or MetaCyc, so a group may be only a fragment of its pathway.

- 2-C-methyl-D-erythritol 2,4-cyclodiphosphate + 2 Reduced ferredoxin -> 2 Oxidized ferredoxin + H2O + Hmbpp c in the cytosol. HMEDS, encoded by k141_11_195.
- 2 H+ + Hmbpp c + NADH -> H2O + Isopentenyl diphosphate + NAD+ in the cytosol. HMEDR, encoded by k141_11_108.
- Farnesyl diphosphate + 7 Isopentenyl diphosphate -> (E,E,E,E,E,E,E,Z,Z) Decaprenyl diphosphate + 7 Diphosphate in the cytosol. DCPDPS, no gene assigned.
- (E,E,E,E,E,E,E,Z,Z) Decaprenyl diphosphate + Isopentenyl diphosphate + H+ -> Diphosphate + Undecaprenyl diphosphate in the cytosol. UDPDPS2, encoded by k141_11_192.
- Farnesyl diphosphate + 7 Isopentenyl diphosphate -> All trans Decaprenyl diphosphate + 7 Diphosphate in the cytosol. Decaprenyl synthase (EC 2.5.1.91), encoded by k141_11_192.
- All trans Decaprenyl diphosphate + Isopentenyl diphosphate + H+ -> Diphosphate + Undecaprenyl diphosphate in the cytosol. Undecaprenyl-diphosphate synthase, encoded by k141_11_192.
- Geranylgeranyl diphosphate + 7 Isopentenyl diphosphate + H+ -> 7 Diphosphate + Undecaprenyl diphosphate in the cytosol. IPDPUDCT, encoded by k141_11_192.
- 2-C-methyl-D-erythritol 2,4-cyclodiphosphate + H+ -> 1-hydroxy-2-methyl-2-(E)-butenyl 4-diphosphate + H2O in the cytosol. 2C-methyl-D-erythritol 2,4 cyclodiphosphate dehydratase, encoded by k141_11_195.

Genes: k141_11_192, k141_11_108, k141_11_195

Subsystem: Polyprenyl Metabolism